Phenylpropanoid biosynthesis - Rhodococcus aetherivorans PSBB011
KEGG pathway raet00940
Organism: Rhodococcus aetherivorans PSBB011
Derived from the reference map by orthology, which does not show that the pathway is active here.
Only part of this genome's gene assignments is listed here.
Class: Metabolism > Biosynthesis of other secondary metabolites

Reactions:
* Coniferyl alcohol <=> Guaiacyl lignin (R02596, EC 1.11.1.21). Catalysed by catalase-peroxidase: katG (JQ505_03355).
* Sinapyl alcohol <=> Syringyl lignin (R03919, EC 1.11.1.21). Catalysed by catalase-peroxidase: katG.
* 5-Hydroxyconiferyl alcohol <=> 5-Hydroxy-guaiacyl lignin (R07443, EC 1.11.1.21). Catalysed by catalase-peroxidase: katG.
* 4-Coumaryl alcohol <=> p-Hydroxyphenyl lignin (R04007, EC 1.11.1.21). Catalysed by catalase-peroxidase: katG.
